Organism: Escherichia coli O157:H7 str. TW14359
Category: Metabolite Pathway / Metabolic
Propagated by homology from SMP0001907

## Summary
PreQ0 or 7-cyano-7-carbaguanine is biosynthesized by degrading GTP. GTP first interacts with water through a GTP cyclohydrolase resulting in the release of a formate, a hydrogen ion and a 7,8-dihydroneopterin 3'-triphosphate. The latter compound then interacts with water through a 6-carboxy-5,6,7,8-tetrahydropterin synthase resulting in a acetaldehyde, triphosphate, 2 hydrogen ion and 6-carboxy-5,6,7,8-tetrahydropterin. The latter compound then reacts spontaneously with a hydrogen ion resulting in the release of a ammonium molecule and a 7-carboxy-7-deazaguanine. This compound then interacts with ATP and ammonium through 7-cyano-7-deazaguanine synthase resulting in the release of water, phosphate, ADP, hydrogen ion and a 7-cyano-7-carbaguanine. The degradation of 7-cyano-7-deazaguanine can lead to produce a preQ1 or a queuine by reacting with 3 hydrogen ions and 2 NADPH through a 7-cyano-7-deazaguanine reductase. PreQ1 then interacts with a guanine 34 in tRNA through a tRNA-guanine transglycosylase resulting in a release of a guanine and a 7-aminomethyl-7-deazaguanosine 34 in tRNA. This nucleic acid then interacts with SAM through a S-adenosylmethionine tRNA ribosyltransferase-isomerase resulting in a release of a hydrogen ion, L-methionine, adenine and an epoxyqueuosine

## References
PMID 1665332, PMID 8304099, PMID 9278503

Pathway: PreQ0 Metabolism (SMP0462084)